455434.6 (emmamglass/PATHGENN): genome-scale metabolic model of Treponema pallidum subsp. pallidum SS14
File 455434.6.sbml in the GitHub repository emmamglass/PATHGENN.

The model has 512 reactions, 556 metabolites and 243 genes. Metabolites by compartment: cytosol 516, extracellular 40.
The model file names no subsystems; reactions are grouped by the subsystem or pathway that their identifiers have in BiGG, VMH, KEGG or MetaCyc, so a group may be only a fragment of its pathway.

Subsystems (reactions, genes):
- Purine metabolism: 57, 38
- Reactions with no subsystem: 56, 32
- Pyrimidine metabolism: 53, 26
- Exchange and demand reactions: 50, 0
- Transport: 36, 0
- Glycolysis / Gluconeogenesis: 18, 15
- Nicotinate and nicotinamide metabolism: 13, 12
- Glycerophospholipid metabolism: 11, 7
- Pentose phosphate pathway: 11, 11
- Arginine and proline metabolism: 11, 7
- Cysteine and methionine metabolism: 10, 6
- Terpenoid backbone biosynthesis: 9, 11
- Pantothenate and CoA biosynthesis: 9, 5
- Alanine, aspartate and glutamate metabolism: 8, 9
- Fructose and mannose metabolism: 7, 7
- Amino sugar and nucleotide sugar metabolism: 7, 6
- Peptidoglycan biosynthesis: 6, 8
- Thiamine metabolism: 6, 3
- Porphyrin and chlorophyll metabolism: 5, 8
- Folate biosynthesis: 5, 3
- Galactose metabolism: 5, 2
- One carbon pool by folate: 5, 4
- Glycine, serine and threonine metabolism: 4, 5
- Phenylalanine metabolism: 4, 6
- Selenocompound metabolism: 4, 8
- Drug metabolism - other enzymes: 4, 4
- Ubiquinone and other terpenoid-quinone biosynthesis: 4, 3
- Pyruvate metabolism: 4, 5
- Aminobenzoate degradation: 4, 2
- Steroid biosynthesis: 4, 1
- D-Glutamine and D-glutamate metabolism: 3, 3
- Sulfur metabolism: 3, 2
- Riboflavin metabolism: 3, 3
- Glyoxylate and dicarboxylate metabolism: 3, 3
- Phenylalanine, tyrosine and tryptophan biosynthesis: 3, 1
- Vitamin B6 metabolism: 3, 1
- Starch and sucrose metabolism: 3, 3
- Methane metabolism: 3, 4
- Propanoate metabolism: 2, 2
- Taurine and hypotaurine metabolism: 2, 2
- Nitrogen metabolism: 2, 3
- Chloroalkane and chloroalkene degradation: 2, 2
- Biosynthesis of ansamycins: 2, 2
- Lysine biosynthesis: 2, 5
- D-Alanine metabolism: 2, 3
- Aminoacyl-tRNA biosynthesis: 2, 3
- Pentose and glucuronate interconversions: 2, 1
- Citrate cycle (TCA cycle): 2, 2
- Biotin metabolism: 2, 2
- Carbon fixation in photosynthetic organisms: 2, 2
- Naphthalene degradation: 2, 1
- Tyrosine metabolism: 2, 1
- Lipopolysaccharide biosynthesis: 1, 1
- pyruvate fermentation to acetate and lactate I: 1, 1
- Fatty acid biosynthesis: 1, 2
- Carbon fixation pathways in prokaryotes: 1, 1
- Biosynthesis of vancomycin group antibiotics: 1, 1
- Streptomycin biosynthesis: 1, 1
- glycerol degradation V: 1, 1
- enterobacterial common antigen biosynthesis: 1, 1
- Histidine metabolism: 1, 1
- Sphingolipid metabolism: 1, 1
- Steroid hormone biosynthesis: 1, 1
- Limonene and pinene degradation: 1, 1
- Caprolactam degradation: 1, 1
- beta-Alanine metabolism: 1, 1
- molybdenum cofactor biosynthesis: 1, 2
- Fatty Acid Degradation: 1, 1
- Butanoate metabolism: 1, 1
- Lysine degradation: 1, 1
- Styrene degradation: 1, 1
- Tryptophan metabolism: 1, 1
- superpathway of phospholipid biosynthesis I (bacteria): 1, 0
- coenzyme B/coenzyme M regeneration IV (H2-dependent): 1, 0
- long-chain fatty acid activation: 1, 0
- superpathway of purine nucleotides de novo biosynthesis II: 1, 0
- C4 photosynthetic carbon assimilation cycle, NAD-ME type: 1, 0
- mixed acid fermentation: 1, 0
- iron reduction and absorption: 1, 0
- 4-coumarate degradation (anaerobic): 1, 0
- assimilatory sulfate reduction II: 1, 0
- anaerobic aromatic compound degradation (Thauera aromatica): 1, 0

Biomass reaction Biomass Reaction: 0.4 Protein biosynthesis + 0.15 RNA transcription + 0.05 DNA replication + 0.05 Lipid + 0.2 Cofactor Pool + 20 H2O + 20 ATP => Biomass + 20 ADP + 20 Phosphate